KpSC_pan_metabolic_model_v2 (lazzarigioele/paper_gempipe): Toluene degradation
Organism: Klebsiella pneumoniae subsp. pneumoniae MGH 78578
4 reactions and 5 genes.
The model file names no subsystems; reactions are grouped by the subsystem or pathway that their identifiers have in BiGG, VMH, KEGG or MetaCyc, so a group may be only a fragment of its pathway.

reaction | equation | compartment | EC | gene rule | PMID
dienelactone hydrolase | 2-Chloro-5-methyl-cis-dienelactone + H2O <-> 2-Chloro-5-methylmaleylacetate | cytosol | - | KPN_03421 or KPN_04326 or 16870_8_42_00192 | -
dienelactone hydrolase | 3-Chloro-2-methyldienelactone + H2O -> 3-Chloro-2-methylmaleylacetate | cytosol | - | KPN_03421 or KPN_04326 or 16870_8_42_00192 | -
4-Methylcatechol Oxidoreductase (decyclizing) | 4-Methylcatechol + O2 -> 3-Methyl-cis,cis-muconate | cytosol | - | KPN_01873 | -
4-Methylmuconolactone lyase (decyclizing) | 3-Methyl-cis,cis-muconate -> 4-Methylmuconolactone | cytosol | - | KPN_01875 | -

Genes: KPN_03421, KPN_04326, 16870_8_42_00192, KPN_01873, KPN_01875